MetaCyc:pyrimidine ribonucleosides salvage I in an organism or community that the file does not name
Subsystem of Model Exported from COBRA Toolbox (emilpaulitz/PCM), a genome-scale metabolic model of an organism or community that the file does not name. It holds 3 reactions and 3 genes.

- Adenosine 5-triphosphate + Cytidine -> Adenosine 5-diphosphate + Cytidine 5-monophosphate + H+, proton in the chloroplast. ATP:cytidine 5'-phosphotransferase (EC 2.7.1.213, 2.7.1.48), encoded by lcl_NC_052349.1_prot_XP_038880091.1_1902. Imported from aragem model, gpr from Uniprot
- H2O, water + H+, proton + Cytidine -> Ammonia + Uridine in the chloroplast. cytidine aminohydrolase (EC 3.5.4.5), encoded by Potri.006G150600 or Potri.018G066400. Evidence and GPR from Uniprot or BRENDA
- Adenosine 5-triphosphate + Uridine -> Adenosine 5-diphosphate + H+, proton + Uridine 5-phosphate in the chloroplast. ATP:uridine 5'-phosphotransferase (EC 2.7.1.213, 2.7.1.48), encoded by lcl_NC_052349.1_prot_XP_038880091.1_1902. Imported from aragem model, gpr from Uniprot